Pantothenate and CoA biosynthesis in Plautia stali symbiont
Subsystem of KBase model GCF_000180175.2, a genome-scale metabolic model of Plautia stali symbiont. It holds 10 reactions and 9 genes.
The model file names no subsystems; reactions are grouped by the subsystem or pathway that their identifiers have in BiGG, VMH, KEGG or MetaCyc, so a group may be only a fragment of its pathway.

1. CoA:apo-[acyl-carrier-protein] pantetheinephosphotransferase (rxn06023_c0), EC 2.7.8.-, 2.7.8.7
   CoA + apo-ACP <=> Adenosine 3-5-bisphosphate + ACP  (cytosol)
   Genes: EO5_RS10780
   KEGG R01625

2. ATP:pantothenate 4'-phosphotransferase (rxn12510_c0), EC 2.7.1.33
   ATP + PAN <=> ADP + H+ + 4-phosphopantothenate  (cytosol)
   Genes: EO5_RS00425
   KEGG R03018

3. (R)-4'-Phosphopantothenate:L-cysteine ligase (rxn12512_c0), EC 6.3.2.5, 6.3.2.51
   ATP + L-Cysteine + 4-phosphopantothenate => PPi + AMP + 2 H+ + (R)-4'-Phosphopantothenoyl-L-cysteine  (cytosol)
   KEGG R04230

4. N-[(R)-4'-Phosphopantothenoyl]-L-cysteine carboxy-lyase (rxn02341_c0), EC 4.1.1.36
   H+ + (R)-4'-Phosphopantothenoyl-L-cysteine => CO2 + Phosphopantetheine  (cytosol)
   KEGG R03269

5. ATP:pantetheine-4'-phosphate adenylyltransferase (rxn02175_c0), EC 2.7.7.3
   ATP + Phosphopantetheine <=> PPi + Dephospho-CoA  (cytosol)
   Genes: EO5_RS12365
   KEGG R03035

6. ATP:dephospho-CoA 3'-phosphotransferase (rxn00100_c0), EC 2.7.1.24
   ATP + Dephospho-CoA => ADP + CoA + H+  (cytosol)
   Genes: EO5_RS00920
   KEGG R00130

7. (R)-Pantoate:NADP+ 2-oxidoreductase (rxn01790_c0), EC 1.1.1.169
   NADP + Pantoate <=> NADPH + H+ + 2-Dehydropantoate  (cytosol)
   Genes: EO5_RS15740 or (EO5_RS19150 and EO5_RS19240)
   KEGG R02472

8. 5,10-Methylenetetrahydrofolate:3-methyl-2-oxobutanoate hydroxymethyltransferase (rxn00912_c0), EC 2.1.2.11
   H2O + 3-Methyl-2-oxobutanoate + 5-10-Methylenetetrahydrofolate <=> Tetrahydrofolate + 2-Dehydropantoate  (cytosol)
   Genes: EO5_RS01085
   KEGG R01226

9. 2,3-Dihydroxy-3-methylbutanoate:NADP+ oxidoreductase (isomerizing) (rxn02186_c0), EC 1.1.1.86
   NADPH + H+ + ALCTT <=> NADP + 2,3-Dihydroxy-isovalerate  (cytosol)
   Genes: EO5_RS15740
   KEGG R03051

10. 2,3-Dihydroxy-3-methylbutanoate hydro-lyase (rxn00898_c0), EC 4.2.1.9
   2,3-Dihydroxy-isovalerate => H2O + 3-Methyl-2-oxobutanoate  (cytosol)
   Genes: EO5_RS15755
   KEGG R01209

Genes: EO5_RS15755, EO5_RS00920, EO5_RS12365, EO5_RS10780, EO5_RS00425, EO5_RS15740, EO5_RS19150, EO5_RS19240, EO5_RS01085